Pinene, camphor and geraniol degradation - Sphingobacterium sp. 21
KEGG pathway shg00907
Organism: Sphingobacterium sp. 21 (Prokaryotes > Bacteria > Bacteroidota > Sphingobacterium)
Genes are placed on KEGG's reference pathway by orthology. The organism may not use every step.
Class: Metabolism > Metabolism of terpenoids and polyketides

## Reactions
  3-Hydroxy-3-(4-methylpent-3-en-1-yl)glutaryl-CoA => 7-Methyl-3-oxo-6-octenoyl-CoA. 3-Hydroxy-3-(4-methylpent-3-en-1-yl)glutaryl-CoA <=> 7-Methyl-3-oxo-6-octenoyl-CoA + Acetate (R08090, EC 4.1.3.4). Catalysed by hydroxymethylglutaryl-CoA lyase: Sph21_2967.
  7-Methyl-3-oxo-6-octenoyl-CoA => 5-Methylhex-4-enoyl-CoA. 7-Methyl-3-oxo-6-octenoyl-CoA + CoA <=> 5-Methylhex-4-enoyl-CoA + Acetyl-CoA (R08091, EC 2.3.1.16). Catalysed by acetyl-CoA acyltransferase: Sph21_0020.
  5-Methyl-3-oxo-4-hexenoyl-CoA => 3-Methylcrotonyl-CoA. 5-Methyl-3-oxo-4-hexenoyl-CoA + CoA <=> 3-Methylcrotonyl-CoA + Acetyl-CoA (R08095, EC 2.3.1.16). Catalysed by acetyl-CoA acyltransferase: Sph21_0020.
